AGORA2 Eubacterium rectale ERR2230060: Heme synthesis
Organism: Eubacterium rectale ERR2230060
7 reactions and 3 genes.

- Fe2+ + Protoporphyrin => 2 H+ + Protoheme in the cytosol. Ferrochelatase, Cytosol, no gene assigned.
- L-Glutamate 1-semialdehyde <=> 5-Amino-4-oxopentanoate in the cytosol. glutamate-1-semialdehyde aminotransferase (EC 5.4.3.8), no gene assigned.
- 2 5-Amino-4-oxopentanoate => 2 H2O + H+ + Porphobilinogen in the cytosol. Porphobilinogen Synthase (EC 4.2.1.24), no gene assigned.
- H2O + 4 Porphobilinogen => Hydroxymethylbilane + 4 Ammonium in the cytosol. Hydroxymethylbilane Synthase (EC 2.5.1.61, 4.3.1.8), encoded by ERR2230060.contigs.RAST.CDS.257.
- Hydroxymethylbilane => H2O + Uroporphyrinogen III in the cytosol. Uroporphyrinogen-Iii Synthase (EC 4.2.1.75), encoded by ERR2230060.contigs.RAST.CDS.256.
- 4 H+ + Uroporphyrinogen III => 4 CO2 + Coproporphyrinogen III in the cytosol. Uroporphyrinogen Decarboxylase (Uroporphyrinogen Iii) (EC 4.1.1.37), no gene assigned.
- Coproporphyrinogen III + 2 H+ + O2 => 2 CO2 + 2 H2O + Protoporphyrinogen IX in the cytosol. Coproporphyrinogen Oxidase (O2 Required) (EC 1.3.3.3), encoded by ERR2230060.contigs.RAST.CDS.3063.

Genes: ERR2230060.contigs.RAST.CDS.3063, ERR2230060.contigs.RAST.CDS.257, ERR2230060.contigs.RAST.CDS.256